# Biosynthesis of amino acids - Acinetobacter shaoyimingii
KEGG pathway asha01230
Organism: Acinetobacter shaoyimingii (Prokaryotes > Bacteria > other Gammaproteobacteria > Acinetobacter)
The steps and any description are KEGG's general ones. This genome's genes are matched to them by orthology.
Class: Pathway map

Valine/isoleucine biosynthesis, pyruvate => valine / 2-oxobutanoate => isoleucine (module M00019, complete in this genome)
(1) Pyruvate => (S)-2-Acetolactate. (S)-2-Acetolactate + CO2 <=> 2 Pyruvate (R00226, EC 2.2.1.6). Catalysed by acetolactate synthase I/II/III large subunit: G8E00_13540; acetolactate synthase I/III small subunit: ilvN (G8E00_13535).
(2) (S)-2-Acetolactate <=> 3-Hydroxy-3-methyl-2-oxobutanoic acid (R05071, EC 1.1.1.86). Catalysed by ketol-acid reductoisomerase: ilvC (G8E00_13530).
(3) 3-Hydroxy-3-methyl-2-oxobutanoic acid => (R)-2,3-Dihydroxy-3-methylbutanoate. (R)-2,3-Dihydroxy-3-methylbutanoate + NADP+ <=> 3-Hydroxy-3-methyl-2-oxobutanoic acid + NADPH + H+ (R04440, EC 1.1.1.86). Catalysed by ketol-acid reductoisomerase: ilvC.
Alternative to steps 2-3: (S)-2-Acetolactate => (R)-2,3-Dihydroxy-3-methylbutanoate. (R)-2,3-Dihydroxy-3-methylbutanoate + NADP+ <=> (S)-2-Acetolactate + NADPH + H+ (R04439, EC 1.1.1.86). Catalysed by ketol-acid reductoisomerase: ilvC.
(4) (R)-2,3-Dihydroxy-3-methylbutanoate => 3-Methyl-2-oxobutanoic acid. (R)-2,3-Dihydroxy-3-methylbutanoate <=> 3-Methyl-2-oxobutanoic acid + H2O (R04441, EC 4.2.1.9). Catalysed by dihydroxy-acid dehydratase: ilvD (G8E00_00315), ilvD (G8E00_00320).
(5) 3-Methyl-2-oxobutanoic acid <=> L-Valine. L-Valine + 2-Oxoglutarate <=> 3-Methyl-2-oxobutanoic acid + L-Glutamate (R01214, EC 2.6.1.42). Catalysed by branched-chain amino acid aminotransferase: G8E00_13390.
(6) New starting compound: 2-Oxobutanoate => (S)-2-Aceto-2-hydroxybutanoate. Pyruvate + 2-Oxobutanoate <=> (S)-2-Aceto-2-hydroxybutanoate + CO2 (R08648, EC 2.2.1.6). Catalysed by acetolactate synthase I/II/III large subunit: G8E00_13540; acetolactate synthase I/III small subunit: ilvN.
(7) (S)-2-Aceto-2-hydroxybutanoate <=> (R)-3-Hydroxy-3-methyl-2-oxopentanoate (R05069, EC 1.1.1.86). Catalysed by ketol-acid reductoisomerase: ilvC.
(8) (R)-3-Hydroxy-3-methyl-2-oxopentanoate => (R)-2,3-Dihydroxy-3-methylpentanoate. (R)-2,3-Dihydroxy-3-methylpentanoate + NADP+ <=> (R)-3-Hydroxy-3-methyl-2-oxopentanoate + NADPH + H+ (R05068, EC 1.1.1.86). Catalysed by ketol-acid reductoisomerase: ilvC.
(9) (R)-2,3-Dihydroxy-3-methylpentanoate => (S)-3-Methyl-2-oxopentanoic acid. (R)-2,3-Dihydroxy-3-methylpentanoate <=> (S)-3-Methyl-2-oxopentanoic acid + H2O (R05070, EC 4.2.1.9). Catalysed by dihydroxy-acid dehydratase: ilvD.
(10) (S)-3-Methyl-2-oxopentanoic acid <=> L-Isoleucine. L-Isoleucine + 2-Oxoglutarate <=> (S)-3-Methyl-2-oxopentanoic acid + L-Glutamate (R02199, EC 2.6.1.42). Catalysed by branched-chain amino acid aminotransferase: G8E00_13390.

Lysine biosynthesis, succinyl-DAP pathway, aspartate => lysine (module M00016, complete in this genome)
(1) L-Aspartate => 4-Phospho-L-aspartate. ATP + L-Aspartate <=> ADP + 4-Phospho-L-aspartate (R00480, EC 2.7.2.4). Catalysed by aspartate kinase: G8E00_10375.
(2) 4-Phospho-L-aspartate => L-Aspartate 4-semialdehyde. L-Aspartate 4-semialdehyde + Orthophosphate + NADP+ <=> 4-Phospho-L-aspartate + NADPH + H+ (R02291, EC 1.2.1.11). Catalysed by aspartate-semialdehyde dehydrogenase: asd (G8E00_02475).
(3) L-Aspartate 4-semialdehyde => (2S,4S)-4-Hydroxy-2,3,4,5-tetrahydrodipicolinate. L-Aspartate 4-semialdehyde + Pyruvate <=> (2S,4S)-4-Hydroxy-2,3,4,5-tetrahydrodipicolinate + H2O (R10147, EC 4.3.3.7). Catalysed by 4-hydroxy-tetrahydrodipicolinate synthase: G8E00_15835.
(4) (2S,4S)-4-Hydroxy-2,3,4,5-tetrahydrodipicolinate => 2,3,4,5-Tetrahydrodipicolinate. 2,3,4,5-Tetrahydrodipicolinate + NAD+ + H2O <=> (2S,4S)-4-Hydroxy-2,3,4,5-tetrahydrodipicolinate + NADH + H+ (R04198, EC 1.17.1.8). Catalysed by 4-hydroxy-tetrahydrodipicolinate reductase: dapB (G8E00_15935). Alternatively: 2,3,4,5-Tetrahydrodipicolinate + NADP+ + H2O <=> (2S,4S)-4-Hydroxy-2,3,4,5-tetrahydrodipicolinate + NADPH + H+ (R04199, EC 1.17.1.8). Catalysed by 4-hydroxy-tetrahydrodipicolinate reductase: dapB.
(5) 2,3,4,5-Tetrahydrodipicolinate => N-Succinyl-2-L-amino-6-oxoheptanedioate. Succinyl-CoA + 2,3,4,5-Tetrahydrodipicolinate + H2O <=> CoA + N-Succinyl-2-L-amino-6-oxoheptanedioate (R04365, EC 2.3.1.117). Catalysed by 2,3,4,5-tetrahydropyridine-2,6-dicarboxylate N-succinyltransferase: dapD (G8E00_06120).
(6) N-Succinyl-2-L-amino-6-oxoheptanedioate => N-Succinyl-LL-2,6-diaminoheptanedioate. N-Succinyl-LL-2,6-diaminoheptanedioate + 2-Oxoglutarate <=> N-Succinyl-2-L-amino-6-oxoheptanedioate + L-Glutamate (R04475, EC 2.6.1.17). Catalysed by acetylornithine/N-succinyldiaminopimelate aminotransferase: G8E00_10540; N-succinyldiaminopimelate aminotransferase: dapC (G8E00_09450).
(7) N-Succinyl-LL-2,6-diaminoheptanedioate => LL-2,6-Diaminoheptanedioate. N-Succinyl-LL-2,6-diaminoheptanedioate + H2O <=> Succinate + LL-2,6-Diaminoheptanedioate (R02734, EC 3.5.1.18). Catalysed by succinyl-diaminopimelate desuccinylase: dapE (G8E00_12330).
(8) LL-2,6-Diaminoheptanedioate <=> meso-2,6-Diaminoheptanedioate (R02735, EC 5.1.1.7). Catalysed by diaminopimelate epimerase: dapF (G8E00_11340).
(9) meso-2,6-Diaminoheptanedioate => L-Lysine. meso-2,6-Diaminoheptanedioate <=> L-Lysine + CO2 (R00451, EC 4.1.1.20). Catalysed by diaminopimelate decarboxylase: lysA (G8E00_11345).

Shikimate pathway, phosphoenolpyruvate + erythrose-4P => chorismate (module M00022, complete in this genome)
(1) Phosphoenolpyruvate + D-Erythrose 4-phosphate => 2-Dehydro-3-deoxy-D-arabino-heptonate 7-phosphate. Phosphoenolpyruvate + D-Erythrose 4-phosphate + H2O <=> 2-Dehydro-3-deoxy-D-arabino-heptonate 7-phosphate + Orthophosphate (R01826, EC 2.5.1.54). Catalysed by 3-deoxy-7-phosphoheptulonate synthase: G8E00_07065, G8E00_08150.
(2) 2-Dehydro-3-deoxy-D-arabino-heptonate 7-phosphate => 3-Dehydroquinate. 2-Dehydro-3-deoxy-D-arabino-heptonate 7-phosphate <=> 3-Dehydroquinate + Orthophosphate (R03083, EC 4.2.3.4). Catalysed by 3-dehydroquinate synthase: aroB (G8E00_01595).
(3) 3-Dehydroquinate => 3-Dehydroshikimate. 3-Dehydroquinate <=> 3-Dehydroshikimate + H2O (R03084, EC 4.2.1.10). Catalysed by 3-dehydroquinate dehydratase II: aroQ (G8E00_08350).
(4) 3-Dehydroshikimate => Shikimate. Shikimate + NADP+ <=> 3-Dehydroshikimate + NADPH + H+ (R02413, EC 1.1.1.25). Catalysed by shikimate dehydrogenase: aroE (G8E00_01940).
(5) Shikimate => Shikimate 3-phosphate. ATP + Shikimate <=> ADP + Shikimate 3-phosphate (R02412, EC 2.7.1.71). Catalysed by shikimate kinase: aroK (G8E00_01590).
(6) Shikimate 3-phosphate => 5-O-(1-Carboxyvinyl)-3-phosphoshikimate. Phosphoenolpyruvate + Shikimate 3-phosphate <=> Orthophosphate + 5-O-(1-Carboxyvinyl)-3-phosphoshikimate (R03460, EC 2.5.1.19). Catalysed by cyclohexadieny/prephenate dehydrogenase / 3-phosphoshikimate 1-carboxyvinyltransferase: G8E00_05700.
(7) 5-O-(1-Carboxyvinyl)-3-phosphoshikimate => Chorismate. 5-O-(1-Carboxyvinyl)-3-phosphoshikimate <=> Chorismate + Orthophosphate (R01714, EC 4.2.3.5). Catalysed by chorismate synthase: aroC (G8E00_08405).

Histidine biosynthesis, PRPP => histidine (module M00026, complete in this genome)
(1) 5-Phospho-alpha-D-ribose 1-diphosphate => 1-(5-Phospho-D-ribosyl)-ATP. 1-(5-Phospho-D-ribosyl)-ATP + Diphosphate <=> ATP + 5-Phospho-alpha-D-ribose 1-diphosphate (R01071, EC 2.4.2.17). Catalysed by ATP phosphoribosyltransferase: G8E00_03845; ATP phosphoribosyltransferase regulatory subunit: G8E00_10360.
(2) 1-(5-Phospho-D-ribosyl)-ATP => Phosphoribosyl-AMP. 1-(5-Phospho-D-ribosyl)-ATP + H2O <=> Phosphoribosyl-AMP + Diphosphate (R04035, EC 3.6.1.31). Catalysed by phosphoribosyl-AMP cyclohydrolase / phosphoribosyl-ATP pyrophosphohydrolase: G8E00_01665.
(3) Phosphoribosyl-AMP => 5-(5-Phospho-D-ribosylaminoformimino)-1-(5-phosphoribosyl)-imidazole-4-carboxamide. Phosphoribosyl-AMP + H2O <=> 5-(5-Phospho-D-ribosylaminoformimino)-1-(5-phosphoribosyl)-imidazole-4-carboxamide (R04037, EC 3.5.4.19). Catalysed by phosphoribosyl-AMP cyclohydrolase / phosphoribosyl-ATP pyrophosphohydrolase: G8E00_01665.
(4) 5-(5-Phospho-D-ribosylaminoformimino)-1-(5-phosphoribosyl)-imidazole-4-carboxamide <=> N-(5'-Phospho-D-1'-ribulosylformimino)-5-amino-1-(5''-phospho-D-ribosyl)-4-imidazolecarboxamide (R04640, EC 5.3.1.16). Catalysed by phosphoribosylformimino-5-aminoimidazole carboxamide ribotide isomerase: hisA (G8E00_01330).
(5) N-(5'-Phospho-D-1'-ribulosylformimino)-5-amino-1-(5''-phospho-D-ribosyl)-4-imidazolecarboxamide => D-erythro-1-(Imidazol-4-yl)glycerol 3-phosphate. N-(5'-Phospho-D-1'-ribulosylformimino)-5-amino-1-(5''-phospho-D-ribosyl)-4-imidazolecarboxamide + L-Glutamine <=> D-erythro-1-(Imidazol-4-yl)glycerol 3-phosphate + 1-(5'-Phosphoribosyl)-5-amino-4-imidazolecarboxamide + L-Glutamate (R04558, EC 4.3.2.10). Catalysed by imidazole glycerol-phosphate synthase subunit HisF: hisF (G8E00_01300); imidazole glycerol-phosphate synthase subunit HisH: hisH (G8E00_01355).
(6) D-erythro-1-(Imidazol-4-yl)glycerol 3-phosphate => 3-(Imidazol-4-yl)-2-oxopropyl phosphate. D-erythro-1-(Imidazol-4-yl)glycerol 3-phosphate <=> 3-(Imidazol-4-yl)-2-oxopropyl phosphate + H2O (R03457, EC 4.2.1.19). Catalysed by imidazoleglycerol-phosphate dehydratase: hisB (G8E00_01360).
(7) 3-(Imidazol-4-yl)-2-oxopropyl phosphate => L-Histidinol phosphate. L-Histidinol phosphate + 2-Oxoglutarate <=> 3-(Imidazol-4-yl)-2-oxopropyl phosphate + L-Glutamate (R03243, EC 2.6.1.9). Catalysed by histidinol-phosphate aminotransferase: G8E00_03860.
(8) L-Histidinol phosphate => L-Histidinol. Reaction R03013. No gene is listed for this step.
(9) L-Histidinol => L-Histidinal. L-Histidinol + NAD+ <=> L-Histidinal + NADH + H+ (R03012, EC 1.1.1.23). Catalysed by histidinol dehydrogenase: hisD (G8E00_03855).
(10) L-Histidinal => L-Histidine. L-Histidinal + H2O + NAD+ <=> L-Histidine + NADH + H+ (R01163, EC 1.1.1.23). Catalysed by histidinol dehydrogenase: hisD.

Tryptophan biosynthesis, chorismate => tryptophan (module M00023, complete in this genome)
(1) Chorismate => Anthranilate. Chorismate + Ammonia <=> Anthranilate + Pyruvate + H2O (R00985, EC 4.1.3.27). Catalysed by anthranilate synthase component I: trpE (G8E00_14740); anthranilate synthase component II: G8E00_11475. Alternatively: Chorismate + L-Glutamine <=> Anthranilate + Pyruvate + L-Glutamate (R00986, EC 4.1.3.27). Catalysed by anthranilate synthase component I: trpE; anthranilate synthase component II: G8E00_11475.
(2) Anthranilate => N-(5-Phospho-D-ribosyl)anthranilate. N-(5-Phospho-D-ribosyl)anthranilate + Diphosphate <=> Anthranilate + 5-Phospho-alpha-D-ribose 1-diphosphate (R01073, EC 2.4.2.18). Catalysed by anthranilate phosphoribosyltransferase: trpD (G8E00_11480).
(3) N-(5-Phospho-D-ribosyl)anthranilate <=> 1-(2-Carboxyphenylamino)-1-deoxy-D-ribulose 5-phosphate (R03509, EC 5.3.1.24). Catalysed by phosphoribosylanthranilate isomerase: G8E00_13170.
(4) 1-(2-Carboxyphenylamino)-1-deoxy-D-ribulose 5-phosphate => Indoleglycerol phosphate. 1-(2-Carboxyphenylamino)-1-deoxy-D-ribulose 5-phosphate <=> Indoleglycerol phosphate + CO2 + H2O (R03508, EC 4.1.1.48). Catalysed by indole-3-glycerol phosphate synthase: trpC (G8E00_11485).
(5) Indoleglycerol phosphate => L-Tryptophan. L-Serine + Indoleglycerol phosphate <=> L-Tryptophan + D-Glyceraldehyde 3-phosphate + H2O (R02722, EC 4.2.1.20). Catalysed by tryptophan synthase alpha chain: G8E00_03685; tryptophan synthase beta chain: trpB (G8E00_07335), trpB (G8E00_13165).

Threonine biosynthesis, aspartate => homoserine => threonine (module M00018, complete in this genome)
(1) L-Aspartate => 4-Phospho-L-aspartate. Reaction R00480 (G8E00_10375), as in step 1 of module M00016.
(2) 4-Phospho-L-aspartate => L-Aspartate 4-semialdehyde. Reaction R02291 (asd), as in step 2 of module M00016.
(3) L-Aspartate 4-semialdehyde => L-Homoserine. L-Homoserine + NAD+ <=> L-Aspartate 4-semialdehyde + NADH + H+ (R01773, EC 1.1.1.3). Catalysed by homoserine dehydrogenase: G8E00_14900. Alternatively: L-Homoserine + NADP+ <=> L-Aspartate 4-semialdehyde + NADPH + H+ (R01775, EC 1.1.1.3). Catalysed by homoserine dehydrogenase: G8E00_14900.
(4) L-Homoserine => O-Phospho-L-homoserine. ATP + L-Homoserine <=> ADP + O-Phospho-L-homoserine (R01771, EC 2.7.1.39). Catalysed by phosphoserine / homoserine phosphotransferase: thrH (G8E00_12040); homoserine kinase type II: G8E00_01305.
(5) O-Phospho-L-homoserine => L-Threonine. O-Phospho-L-homoserine + H2O <=> L-Threonine + Orthophosphate (R01466, EC 4.2.3.1). Catalysed by threonine synthase: G8E00_14905.

Ornithine biosynthesis, glutamate => ornithine (module M00028, complete in this genome)
(1) L-Glutamate => N-Acetyl-L-glutamate. Acetyl-CoA + L-Glutamate <=> CoA + N-Acetyl-L-glutamate (R00259, EC 2.3.1.1). Catalysed by glutamate N-acetyltransferase / amino-acid N-acetyltransferase: argJ (G8E00_03730); amino-acid N-acetyltransferase: argA (G8E00_15950).
(2) N-Acetyl-L-glutamate => N-Acetyl-L-glutamate 5-phosphate. ATP + N-Acetyl-L-glutamate <=> ADP + N-Acetyl-L-glutamate 5-phosphate (R02649, EC 2.7.2.8). Catalysed by acetylglutamate kinase: argB (G8E00_04165).
(3) N-Acetyl-L-glutamate 5-phosphate => N-Acetyl-L-glutamate 5-semialdehyde. N-Acetyl-L-glutamate 5-semialdehyde + Orthophosphate + NADP+ <=> N-Acetyl-L-glutamate 5-phosphate + NADPH + H+ (R03443, EC 1.2.1.38). Catalysed by N-acetyl-gamma-glutamyl-phosphate reductase: G8E00_08745.
(4) N-Acetyl-L-glutamate 5-semialdehyde => N-Acetylornithine. N-Acetylornithine + 2-Oxoglutarate <=> N-Acetyl-L-glutamate 5-semialdehyde + L-Glutamate (R02283, EC 2.6.1.11). Catalysed by acetylornithine/N-succinyldiaminopimelate aminotransferase: G8E00_10540.
(5) N-Acetylornithine => L-Ornithine. N-Acetylornithine + L-Glutamate <=> L-Ornithine + N-Acetyl-L-glutamate (R02282, EC 2.3.1.35). Catalysed by glutamate N-acetyltransferase / amino-acid N-acetyltransferase: argJ.

Pentose phosphate pathway, non-oxidative phase, fructose-6P => ribose-5P (module M00007, complete in this genome)
(1) D-Fructose 6-phosphate + D-Glyceraldehyde 3-phosphate <=> D-Erythrose 4-phosphate + D-Xylulose 5-phosphate (R01067, EC 2.2.1.1). Catalysed by transketolase: tkt (G8E00_09175).
(2) D-Erythrose 4-phosphate + D-Fructose 6-phosphate <=> Sedoheptulose 7-phosphate + D-Glyceraldehyde 3-phosphate. Sedoheptulose 7-phosphate + D-Glyceraldehyde 3-phosphate <=> D-Erythrose 4-phosphate + D-Fructose 6-phosphate (R08575, EC 2.2.1.2). Catalysed by transaldolase: tal (G8E00_06910).
(3) Sedoheptulose 7-phosphate + D-Glyceraldehyde 3-phosphate <=> D-Ribose 5-phosphate + D-Xylulose 5-phosphate (R01641, EC 2.2.1.1). Catalysed by transketolase: tkt.
(4) D-Xylulose 5-phosphate <=> D-Ribulose 5-phosphate. D-Ribulose 5-phosphate <=> D-Xylulose 5-phosphate (R01529, EC 5.1.3.1). Catalysed by ribulose-phosphate 3-epimerase: rpe (G8E00_03955).
(5) D-Ribulose 5-phosphate <=> D-Ribose 5-phosphate. D-Ribose 5-phosphate <=> D-Ribulose 5-phosphate (R01056, EC 5.3.1.6). Catalysed by ribose 5-phosphate isomerase A: rpiA (G8E00_08760).

Serine biosynthesis, glycerate-3P => serine (module M00020, complete in this genome)
(1) 3-Phospho-D-glycerate <=> 3-Phosphonooxypyruvate. 3-Phospho-D-glycerate + NAD+ <=> 3-Phosphonooxypyruvate + NADH + H+ (R01513, EC 1.1.1.95). Catalysed by D-3-phosphoglycerate dehydrogenase / 2-oxoglutarate reductase: serA (G8E00_14215).
(2) 3-Phosphonooxypyruvate <=> O-Phospho-L-serine. O-Phospho-L-serine + 2-Oxoglutarate <=> 3-Phosphonooxypyruvate + L-Glutamate (R04173, EC 2.6.1.52). Catalysed by phosphoserine aminotransferase: serC (G8E00_11250).
(3) O-Phospho-L-serine => L-Serine. O-Phospho-L-serine + H2O <=> L-Serine + Orthophosphate (R00582, EC 3.1.3.3). Catalysed by phosphoserine phosphatase: serB (G8E00_15685); phosphoserine / homoserine phosphotransferase: thrH.

Phenylalanine biosynthesis, chorismate => phenylpyruvate => phenylalanine (module M00024, complete in this genome)
(1) Chorismate <=> Prephenate (R01715, EC 5.4.99.5). Catalysed by chorismate mutase / prephenate dehydratase: pheA (G8E00_05695).
(2) Prephenate => Phenylpyruvate. Prephenate <=> Phenylpyruvate + H2O + CO2 (R01373, EC 4.2.1.51). Catalysed by chorismate mutase / prephenate dehydratase: pheA.
(3) Phenylpyruvate => L-Phenylalanine. L-Phenylalanine + 2-Oxoglutarate <=> Phenylpyruvate + L-Glutamate (R00694, EC 2.6.1.1, 2.6.1.57, 2.6.1.9). Catalysed by aspartate aminotransferase: G8E00_06285; histidinol-phosphate aminotransferase: G8E00_03860; aromatic-amino-acid transaminase: G8E00_08165.

Tyrosine biosynthesis, chorismate => arogenate => tyrosine (module M00040, complete in this genome)
(1) Chorismate => Prephenate. Reaction R01715 (pheA), as in step 1 of module M00024.
(2) Prephenate => L-Arogenate. Oxaloacetate + L-Arogenate <=> L-Aspartate + Prephenate (R01731, EC 2.6.1.57). Catalysed by aromatic-amino-acid transaminase: G8E00_08165.
(3) L-Arogenate => L-Tyrosine. L-Arogenate + NAD+ <=> L-Tyrosine + CO2 + NADH + H+ (R00732, EC 1.3.1.43). Catalysed by cyclohexadieny/prephenate dehydrogenase / 3-phosphoshikimate 1-carboxyvinyltransferase: G8E00_05700.

Citrate cycle, first carbon oxidation, oxaloacetate => 2-oxoglutarate (module M00010, complete in this genome)
(1) Oxaloacetate + Acetyl-CoA => Citrate. Citrate + CoA <=> Acetyl-CoA + H2O + Oxaloacetate (R00351, EC 2.3.3.1, 2.3.3.5). Catalysed by citrate synthase: gltA (G8E00_05030); 2-methylcitrate synthase: prpC (G8E00_08700).
(2) Citrate => Isocitrate. Citrate <=> cis-Aconitate + H2O (R01325, EC 4.2.1.3). Catalysed by aconitate hydratase: acnA (G8E00_02935); aconitate hydratase 2 / 2-methylisocitrate dehydratase: G8E00_09715. Then: Isocitrate <=> cis-Aconitate + H2O (R01900, EC 4.2.1.3). Catalysed by aconitate hydratase: acnA; aconitate hydratase 2 / 2-methylisocitrate dehydratase: G8E00_09715. Alternatively: Citrate <=> Isocitrate (R01324, EC 4.2.1.3). Catalysed by aconitate hydratase: acnA; aconitate hydratase 2 / 2-methylisocitrate dehydratase: G8E00_09715.
(3) Isocitrate => 2-Oxoglutarate. Isocitrate + NADP+ <=> Oxalosuccinate + NADPH + H+ (R01899, EC 1.1.1.42). Catalysed by isocitrate dehydrogenase: icd (G8E00_05820), G8E00_10415. Then: Oxalosuccinate <=> 2-Oxoglutarate + CO2 (R00268, EC 1.1.1.42). Catalysed by isocitrate dehydrogenase: icd, G8E00_10415. Alternatively: Isocitrate + NADP+ <=> 2-Oxoglutarate + CO2 + NADPH + H+ (R00267, EC 1.1.1.42). Catalysed by isocitrate dehydrogenase: icd, G8E00_10415.

Proline biosynthesis, glutamate => proline (module M00015, complete in this genome)
(1) L-Glutamate => L-Glutamyl 5-phosphate. ATP + L-Glutamate <=> ADP + L-Glutamyl 5-phosphate (R00239, EC 2.7.2.11). Catalysed by glutamate 5-kinase: G8E00_06375.
(2) L-Glutamyl 5-phosphate => L-Glutamate 5-semialdehyde. L-Glutamate 5-semialdehyde + Orthophosphate + NADP+ <=> L-Glutamyl 5-phosphate + NADPH + H+ (R03313, EC 1.2.1.41). Catalysed by glutamate-5-semialdehyde dehydrogenase: G8E00_02885.
(3) L-Glutamate 5-semialdehyde => (S)-1-Pyrroline-5-carboxylate. L-Glutamate 5-semialdehyde <=> (S)-1-Pyrroline-5-carboxylate + H2O (R03314). Non-enzymatic.
(4) (S)-1-Pyrroline-5-carboxylate => L-Proline. L-Proline + NADP+ <=> (S)-1-Pyrroline-5-carboxylate + NADPH + H+ (R01251, EC 1.5.1.2). Catalysed by pyrroline-5-carboxylate reductase: G8E00_03340.

Arginine biosynthesis, ornithine => arginine (module M00844, complete in this genome)
(1) Carbamoyl phosphate + L-Ornithine => L-Citrulline. Carbamoyl phosphate + L-Ornithine <=> Orthophosphate + L-Citrulline (R01398, EC 2.1.3.3). Catalysed by ornithine carbamoyltransferase: argF (G8E00_08715).
(2) L-Citrulline + L-Aspartate => N-(L-Arginino)succinate. ATP + L-Citrulline + L-Aspartate <=> AMP + Diphosphate + N-(L-Arginino)succinate (R01954, EC 6.3.4.5). Catalysed by argininosuccinate synthase: argG (G8E00_11195).
(3) N-(L-Arginino)succinate => L-Arginine + Fumarate. N-(L-Arginino)succinate <=> Fumarate + L-Arginine (R01086, EC 4.3.2.1). Catalysed by argininosuccinate lyase: argH (G8E00_14810).

Cysteine biosynthesis, serine => cysteine (module M00021, complete in this genome)
(1) L-Serine => O-Acetyl-L-serine. L-Serine + Acetyl-CoA <=> O-Acetyl-L-serine + CoA (R00586, EC 2.3.1.30). Catalysed by serine O-acetyltransferase: cysE (G8E00_06790), G8E00_12410, G8E00_14070.
(2) O-Acetyl-L-serine + Hydrogen sulfide => L-Cysteine. O-Acetyl-L-serine + Hydrogen sulfide <=> L-Cysteine + Acetate (R00897, EC 2.5.1.47). Catalysed by cysteine synthase: cysK (G8E00_07575).

Methionine biosynthesis, aspartate => homoserine => methionine (module M00017, partly present)
(1) L-Aspartate => 4-Phospho-L-aspartate. Reaction R00480 (G8E00_10375), as in step 1 of module M00016.
(2) 4-Phospho-L-aspartate => L-Aspartate 4-semialdehyde. Reaction R02291 (asd), as in step 2 of module M00016.
(3) L-Aspartate 4-semialdehyde => L-Homoserine. Reaction R01773 (G8E00_14900), as in step 3 of module M00018. Alternatively: Reaction R01775 (G8E00_14900), as in step 3 of module M00018.
(4) L-Homoserine => O-Succinyl-L-homoserine. Succinyl-CoA + L-Homoserine <=> CoA + O-Succinyl-L-homoserine (R01777, EC 2.3.1.46). Catalysed by homoserine O-acetyltransferase/O-succinyltransferase: G8E00_02810.
(5) O-Succinyl-L-homoserine => L-Cystathionine. Reaction R03260. No gene is listed for this step.
(6) From the product of step 3: L-Homoserine => O-Phospho-L-homoserine. Reaction R01771 (thrH, G8E00_01305), as in step 4 of module M00018.
(7) O-Phospho-L-homoserine => L-Cystathionine. Reaction R13363. No gene is listed for this step.
(8) L-Cystathionine => L-Homocysteine. L-Cystathionine + H2O <=> L-Homocysteine + Ammonia + Pyruvate (R01286, EC 4.4.1.13). Catalysed by cysteine-S-conjugate beta-lyase: G8E00_02090.
(9) L-Homocysteine => L-Methionine. 5-Methyltetrahydrofolate + L-Homocysteine <=> Tetrahydrofolate + L-Methionine (R00946, EC 2.1.1.13). Catalysed by 5-methyltetrahydrofolate--homocysteine methyltransferase: metH (G8E00_04440). Alternatively: 5-Methyltetrahydropteroyltri-L-glutamate + L-Homocysteine <=> Tetrahydropteroyltri-L-glutamate + L-Methionine (R04405, EC 2.1.1.14). Catalysed by 5-methyltetrahydropteroyltriglutamate--homocysteine methyltransferase: G8E00_11010.

Glycolysis, core module involving three-carbon compounds (module M00002, partly present)
(1) Glycerone phosphate <=> D-Glyceraldehyde 3-phosphate. D-Glyceraldehyde 3-phosphate <=> Glycerone phosphate (R01015, EC 5.3.1.1). Catalysed by triosephosphate isomerase (TIM): G8E00_14445.
(2) D-Glyceraldehyde 3-phosphate <=> 3-Phospho-D-glyceroyl phosphate. D-Glyceraldehyde 3-phosphate + Orthophosphate + NAD+ <=> 3-Phospho-D-glyceroyl phosphate + NADH + H+ (R01061, EC 1.2.1.12). Catalysed by glyceraldehyde 3-phosphate dehydrogenase (phosphorylating): G8E00_06325, G8E00_10365.
(3) 3-Phospho-D-glyceroyl phosphate <=> 3-Phospho-D-glycerate. ATP + 3-Phospho-D-glycerate <=> ADP + 3-Phospho-D-glyceroyl phosphate (R01512, EC 2.7.2.3). Catalysed by phosphoglycerate kinase: G8E00_07020.
(4) 3-Phospho-D-glycerate <=> 2-Phospho-D-glycerate. 2-Phospho-D-glycerate <=> 3-Phospho-D-glycerate (R01518, EC 5.4.2.12). Catalysed by 2,3-bisphosphoglycerate-independent phosphoglycerate mutase: G8E00_14940.
(5) 2-Phospho-D-glycerate <=> Phosphoenolpyruvate. 2-Phospho-D-glycerate <=> Phosphoenolpyruvate + H2O (R00658, EC 4.2.1.11). Catalysed by enolase 1/2/3: eno (G8E00_08915).
(6) Phosphoenolpyruvate => Pyruvate. Reaction R00200. No gene is listed for this step.

Tyrosine biosynthesis, chorismate => HPP => tyrosine (module M00025, partly present)
(1) Chorismate => Prephenate. Reaction R01715 (pheA), as in step 1 of module M00024.
(2) Prephenate => 3-(4-Hydroxyphenyl)pyruvate. Prephenate + NAD+ <=> 3-(4-Hydroxyphenyl)pyruvate + CO2 + NADH + H+ (R01728, EC 1.3.1.12). Catalysed by cyclohexadieny/prephenate dehydrogenase / 3-phosphoshikimate 1-carboxyvinyltransferase: G8E00_05700.
(3) 3-(4-Hydroxyphenyl)pyruvate => L-Tyrosine. L-Tyrosine + 2-Oxoglutarate <=> 3-(4-Hydroxyphenyl)pyruvate + L-Glutamate (R00734, EC 2.6.1.1, 2.6.1.57, 2.6.1.9). Catalysed by aspartate aminotransferase: G8E00_06285; histidinol-phosphate aminotransferase: G8E00_03860; aromatic-amino-acid transaminase: G8E00_08165.

Isoleucine biosynthesis, pyruvate => 2-oxobutanoate (module M00535, partly present)
(1) Pyruvate => (R)-2-Methylmalate. Reaction R07399. No gene is listed for this step.
(2) (R)-2-Methylmalate => 2-Methylmaleate. (R)-2-Methylmalate <=> 2-Methylmaleate + H2O (R03896, EC 4.2.1.35). Catalysed by 3-isopropylmalate/(R)-2-methylmalate dehydratase large subunit: leuC (G8E00_02415); 3-isopropylmalate/(R)-2-methylmalate dehydratase small subunit: leuD (G8E00_02425).
(3) 2-Methylmaleate => D-erythro-3-Methylmalate. 2-Methylmaleate + H2O <=> D-erythro-3-Methylmalate (R03898, EC 4.2.1.35). Catalysed by 3-isopropylmalate/(R)-2-methylmalate dehydratase large subunit: leuC; 3-isopropylmalate/(R)-2-methylmalate dehydratase small subunit: leuD.
(4) D-erythro-3-Methylmalate => 2-Oxobutanoate. 2-Oxobutanoate + CO2 + NADH + H+ <=> D-erythro-3-Methylmalate + NAD+ (R00994, EC 1.1.1.85). Catalysed by 3-isopropylmalate dehydrogenase: leuB (G8E00_02435).

Further reactions
L-Threonine => 2-Oxobutanoate. L-Threonine <=> 2-Oxobutanoate + Ammonia (R00996, EC 4.3.1.19). Catalysed by threonine dehydratase: ilvA (G8E00_08765).
L-Methionine => S-Adenosyl-L-methionine. Orthophosphate + Diphosphate + S-Adenosyl-L-methionine <=> ATP + L-Methionine + H2O (R00177, EC 2.5.1.6). Catalysed by S-adenosylmethionine synthetase: G8E00_09185.
S-Adenosyl-L-homocysteine => S-Ribosyl-L-homocysteine. S-Adenosyl-L-homocysteine + H2O <=> S-Ribosyl-L-homocysteine + Adenine (R00194, EC 3.2.2.9). Catalysed by adenosylhomocysteine nucleosidase: G8E00_04610, G8E00_15985.
D-Fructose 1,6-bisphosphate <=> D-Glyceraldehyde 3-phosphate. D-Fructose 1,6-bisphosphate <=> Glycerone phosphate + D-Glyceraldehyde 3-phosphate (R01068, EC 4.1.2.13). Catalysed by fructose-bisphosphate aldolase, class II: G8E00_07035.
L-Arogenate => L-Phenylalanine. L-Arogenate <=> L-Phenylalanine + H2O + CO2 (R00691, EC 4.2.1.51). Catalysed by chorismate mutase / prephenate dehydratase: pheA.
D-Ribose 5-phosphate => 5-Phospho-alpha-D-ribose 1-diphosphate. ATP + D-Ribose 5-phosphate <=> AMP + 5-Phospho-alpha-D-ribose 1-diphosphate (R01049, EC 2.7.6.1). Catalysed by ribose-phosphate pyrophosphokinase: G8E00_04860.
L-Aspartate 4-semialdehyde => L-2,4-Diaminobutanoate. L-Glutamate + L-Aspartate 4-semialdehyde <=> 2-Oxoglutarate + L-2,4-Diaminobutanoate (R06977, EC 2.6.1.76). Catalysed by diaminobutyrate-2-oxoglutarate transaminase: G8E00_05975.
3-Methyl-2-oxobutanoic acid => alpha-Isopropylmalate. alpha-Isopropylmalate + CoA <=> Acetyl-CoA + 3-Methyl-2-oxobutanoic acid + H2O (R01213, EC 2.3.3.13). Catalysed by 2-isopropylmalate synthase: leuA (G8E00_02815).
alpha-Isopropylmalate => (2R,3S)-3-Isopropylmalate. (2R,3S)-3-Isopropylmalate <=> alpha-Isopropylmalate (R10170, EC 4.2.1.33). Catalysed by 3-isopropylmalate/(R)-2-methylmalate dehydratase large subunit: leuC; 3-isopropylmalate/(R)-2-methylmalate dehydratase small subunit: leuD.
(2R,3S)-3-Isopropylmalate => 4-Methyl-2-oxopentanoate. (2R,3S)-3-Isopropylmalate + NAD+ <=> 4-Methyl-2-oxopentanoate + CO2 + NADH + H+ (R10052, EC 1.1.1.85). Catalysed by 3-isopropylmalate dehydrogenase: leuB.
L-Aspartate <=> Oxaloacetate. L-Aspartate + 2-Oxoglutarate <=> Oxaloacetate + L-Glutamate (R00355, EC 2.6.1.1). Catalysed by aspartate aminotransferase: G8E00_06285.
L-Glutamate => L-Glutamine. ATP + L-Glutamate + Ammonia <=> ADP + Orthophosphate + L-Glutamine (R00253, EC 6.3.1.2). Catalysed by glutamine synthetase: glnA (G8E00_11460).
L-Glutamine => L-Glutamate. 2 L-Glutamate + NADP+ <=> L-Glutamine + 2-Oxoglutarate + NADPH + H+ (R00114, EC 1.4.1.13). Catalysed by glutamate synthase (NADPH) large chain: gltB (G8E00_01605); glutamate synthase (NADPH) small chain: G8E00_01610.
Glycine <=> L-Serine. 5,10-Methylenetetrahydrofolate + Glycine + H2O <=> Tetrahydrofolate + L-Serine (R00945, EC 2.1.2.1). Catalysed by glycine hydroxymethyltransferase: G8E00_10725.
L-Serine => Pyruvate. L-Serine <=> Pyruvate + Ammonia (R00220, EC 4.3.1.19). Catalysed by threonine dehydratase: ilvA.
2-Oxoglutarate <=> L-Glutamate. L-Alanine + 2-Oxoglutarate <=> Pyruvate + L-Glutamate (R00258, EC 2.6.1.2). Catalysed by alanine-synthesizing transaminase: G8E00_06810.
(S)-1-Pyrroline-5-carboxylate => L-Proline. L-Proline + NAD+ <=> (S)-1-Pyrroline-5-carboxylate + NADH + H+ (R01248, EC 1.5.1.2). Catalysed by pyrroline-5-carboxylate reductase: G8E00_03340.
O-Phospho-L-serine => L-Cysteine. O-Phospho-L-serine + Hydrogen sulfide <=> L-Cysteine + Orthophosphate (R07274, EC 2.5.1.47). Catalysed by cysteine synthase: cysK.
O-Acetyl-L-serine => S-Sulfo-L-cysteine. O-Acetyl-L-serine + Thiosulfate <=> S-Sulfo-L-cysteine + Acetate (R03132, EC 2.5.1.144). Catalysed by S-sulfo-L-cysteine synthase (O-acetyl-L-serine-dependent): cysM (G8E00_03130).
L-Histidinol => L-Histidine. L-Histidinol + 2 NAD+ + H2O <=> L-Histidine + 2 NADH + 2 H+ (R01158, EC 1.1.1.23). Catalysed by histidinol dehydrogenase: hisD.
L-Leucine <=> 4-Methyl-2-oxopentanoate. L-Leucine + 2-Oxoglutarate <=> 4-Methyl-2-oxopentanoate + L-Glutamate (R01090, EC 2.6.1.42). Catalysed by branched-chain amino acid aminotransferase: G8E00_13390.

Modules complete in this genome
Valine/isoleucine biosynthesis, pyruvate => valine / 2-oxobutanoate => isoleucine (M00019)
Serine biosynthesis, glycerate-3P => serine (M00020)
Cysteine biosynthesis, serine => cysteine (M00021)
Shikimate pathway, phosphoenolpyruvate + erythrose-4P => chorismate (M00022)
Tryptophan biosynthesis, chorismate => tryptophan (M00023)
Phenylalanine biosynthesis, chorismate => phenylpyruvate => phenylalanine (M00024)
Histidine biosynthesis, PRPP => histidine (M00026)
Ornithine biosynthesis, glutamate => ornithine (M00028)
Tyrosine biosynthesis, chorismate => arogenate => tyrosine (M00040)
Citrate cycle, first carbon oxidation, oxaloacetate => 2-oxoglutarate (M00010)
PRPP biosynthesis, ribose-5P => PRPP (M00005)
Pentose phosphate pathway, non-oxidative phase, fructose-6P => ribose-5P (M00007)
Proline biosynthesis, glutamate => proline (M00015)
Lysine biosynthesis, succinyl-DAP pathway, aspartate => lysine (M00016)
Threonine biosynthesis, aspartate => homoserine => threonine (M00018)
Isoleucine biosynthesis, threonine => 2-oxobutanoate => isoleucine (M00570)
Leucine biosynthesis, 2-oxoisovalerate => 2-oxoisocaproate (M00432)
Arginine biosynthesis, ornithine => arginine (M00844)
